De Novo Triacylglycerol Biosynthesis TG(20:0/10:0/i-19:0) (SMP0159673, PW161342)

Organism: Bos taurus
Category: Metabolite Pathway / Metabolic
Propagated by homology from SMP0033613

Reactions among these elements
1. Dihydroxyacetone phosphate + NADH => Glycerol 3-phosphate + NAD; catalysed by Glycerol-3-phosphate dehydrogenase [NAD(+)], cytoplasmic (GPD1)
2. Eicosanoyl-CoA + Glycerol 3-phosphate => Coenzyme A + LysoPA(20:0/0:0); catalysed by Glycerol-3-phosphate acyltransferase (GNPAT)
3. LysoPA(20:0/0:0) + Decanoyl-CoA => Coenzyme A + PA(20:0/10:0); catalysed by 1-Acyl-sn-glycerol-3-phosphate acyltransferase (AGPAT1)
4. PA(20:0/10:0) + Water => DG(20:0/10:0/0:0) + Phosphate; catalysed by Phosphatidate phosphatase
5. DG(20:0/10:0/0:0) + Isononadecanoyl-CoA => TG(20:0/10:0/i-19:0) + Coenzyme A; catalysed by Diacylglycerol O-acyltransferase

Proteins
Glycerol-3-phosphate dehydrogenase [NAD(+)], cytoplasmic (GPD1, Q5EA88)

Metabolites
Coenzyme A; Decanoyl-CoA; DG(20:0/10:0/0:0); Dihydroxyacetone phosphate; Eicosanoyl-CoA; Glycerol 3-phosphate; Hydrogen Ion; Isononadecanoyl-CoA; LysoPA(20:0/0:0); NAD; NADH; PA(20:0/10:0); Phosphate; TG(20:0/10:0/i-19:0); Water

Description
A triglyceride (TG, triacylglycerol, TAG, or triacylglyceride) is an ester derived from glycerol and three fatty acids. Triglycerides are the main constituents of body fat in humans and other animals, as well as vegetable fat. They are also present in the blood to enable the bidirectional transference of adipose fat and blood glucose from the liver, and are a major component of human skin oils. (Wikipedia) De novo biosynthesis of triglycerides is also known as the phosphatidic acid pathway, and it is mainly associated with the liver and adipose tissue. All membrane-localized enzymes are coloured dark green in the image. First, dihydroxyacetone phosphate (or glycerone phosphate) from glycolysis is used by the cytosolic enzyme glycerol-3-phosphate dehydrogenase [NAD(+)] to synthesize sn-glycerol 3-phosphate. Second, the mitochondrial outer membrane enzyme glycerol-3-phosphate acyltransferase esterifies an acyl-group to the sn-1 position of sn-glycerol 3-phosphate to form 1-acyl-sn-glycerol 3-phosphate (lysophosphatidic acid or LPA). The next three steps are localized to the endoplasmic reticulum membrane. The enzyme 1-acyl-sn-glycerol-3-phosphate acyltransferase converts LPA into phosphatidic acid (1,2-diacyl-sn-glycerol 3-phosphate) by esterifying an acyl-group to the sn-2 position of the glycerol backbone. Next, magnesium-dependent phosphatidate phosphatase catalyzes the conversion of phosphatidic acid into diacylglycerol. Last, the enzyme diacylglycerol O-acyltransferase synthesizes triacylglycerol from diacylglycerol and a fatty acyl-CoA.

References
PMID 16305752, PMID 16276094, PMID 11860120, PMID 19393038, PMID 11827942, PMID 12077321